Cardiolipin Biosynthesis CL(i-12:0/i-20:0/24:0/i-24:0) (PW614623)

Organism: Bos taurus
Category: Metabolic
Propagated by homology from PW500404

Description:
Cardiolipin (CL) is an important component of the inner mitochondrial membrane where it constitutes about 20% of the total lipid composition. It is essential for the optimal function of numerous enzymes that are involved in mitochondrial energy metabolism (Wikipedia). Cardiolipin biosynthesis occurs mainly in the mitochondria, but there also exists an alternative synthesis route for CDP-diacylglycerol that takes place in the endoplasmic reticulum. This second route may supplement this pathway. All membrane-localized enzymes are coloured dark green in the image. First, dihydroxyacetone phosphate (or glycerone phosphate) from glycolysis is used by the cytosolic enzyme glycerol-3-phosphate dehydrogenase [NAD(+)] to synthesize sn-glycerol 3-phosphate. Second, the mitochondrial outer membrane enzyme glycerol-3-phosphate acyltransferase esterifies an acyl-group to the sn-1 position of sn-glycerol 3-phosphate to form 1-acyl-sn-glycerol 3-phosphate (lysophosphatidic acid or LPA). Third, the enzyme 1-acyl-sn-glycerol-3-phosphate acyltransferase converts LPA into phosphatidic acid (PA or 1,2-diacyl-sn-glycerol 3-phosphate) by esterifying an acyl-group to the sn-2 position of the glycerol backbone. PA is then transferred to the inner mitochondrial membrane to continue cardiolipin synthesis. Fourth, magnesium-dependent phosphatidate cytidylyltransferase catalyzes the conversion of PA into CDP-diacylglycerol. Fifth, CDP-diacylglycerol--glycerol-3-phosphate 3-phosphatidyltransferase synthesizes phosphatidylglycerophosphate (PGP). Sixth, phosphatidylglycerophosphatase and protein-tyrosine phosphatase dephosphorylates PGP to form phosphatidylglycerol (PG). Last, cardiolipin synthase catalyzes the synthesis of cardiolipin by transferring a phosphatidyl group from a second CDP-diacylglycerol to PG. It requires a divalent metal cation cofactor.

Reactions among these elements:
1. Dihydroxyacetone phosphate + NADH => Glycerol 3-phosphate + NAD; enzyme: Glycerol-3-phosphate dehydrogenase [NAD(+)], cytoplasmic (GPD1)
2. Isododecanoyl-CoA + Glycerol 3-phosphate => Coenzyme A + LysoPA(i-12:0/0:0); enzyme: Glycerol-3-phosphate acyltransferase
3. LysoPA(i-12:0/0:0) + Isoeicosanoyl-CoA => PA(i-12:0/i-20:0) + Coenzyme A; enzyme: 1-Acyl-sn-glycerol-3-phosphate acyltransferase epsilon
4. Cytidine triphosphate + PA(i-12:0/i-20:0) => Pyrophosphate + CDP-DG(i-12:0/i-20:0); enzyme: Phosphatidate cytidylyltransferase 2
5. CDP-DG(i-12:0/i-20:0) + Glycerol 3-phosphate => PGP(i-12:0/i-20:0) + Cytidine monophosphate; enzyme: CDP-diacylglycerol--glycerol-3-phosphate 3-phosphatidyltransferase, mitochondrial

Proteins:
Glycerol-3-phosphate dehydrogenase [NAD(+)], cytoplasmic (GPD1, Q5EA88); Glycerol-3-phosphate dehydrogenase [NAD(+)], cytoplasmic (GPD1, Q2HJE6); Phosphatidate cytidylyltransferase 2 (CDS2, A0JNC1); CDP-diacylglycerol--glycerol-3-phosphate 3-phosphatidyltransferase, mitochondrial (PGS1, Q2KJ28); Glycerol-3-phosphate acyltransferase; 1-Acyl-sn-glycerol-3-phosphate acyltransferase epsilon; Phosphatidylglycerophosphatase and protein-tyrosine phosphatase 1; Cardiolipin synthase

Genes in the diagram:
GPAM, AGPAT4, PTPMT1, CRLS1

Metabolites:
CDP-DG(i-12:0/i-20:0); Coenzyme A; Cytidine monophosphate; Cytidine triphosphate; Dihydroxyacetone phosphate; Glycerol 3-phosphate; Hydrogen Ion; Isododecanoyl-CoA; Isoeicosanoyl-CoA; LysoPA(i-12:0/0:0); NAD; NADH; PA(i-12:0/i-20:0); PG(16:0/16:0); PGP(i-12:0/i-20:0); Phosphate; Pyrophosphate; Water